Butanoate metabolism in Streptococcus mutans B04Sm5
Subsystem of 1225197.5 (emmamglass/Bacterial_Pathogens_GENRE_Database), a genome-scale metabolic model of Streptococcus mutans B04Sm5. It holds 7 reactions and 3 genes.
The model file names no subsystems; reactions are grouped by the subsystem or pathway that their identifiers have in BiGG, VMH, KEGG or MetaCyc, so a group may be only a fragment of its pathway.
Identifiers like smc:SmuNN2025_0740 are KEGG genes, often of other species, which seem to stand in for this genome's matching genes.

reaction | equation | compartment | EC | gene rule | PMID
(S,S)-Butane-2,3-diol:NAD+ oxidoreductase | (S,S)-2,3-Butanediol + NAD <=> NADH + H+ + ACTN | cytosol | 1.1.1.76 | smc:SmuNN2025_0740 | -
Acetoin:NAD+ oxidoreductase | ACTN + NAD <=> DTYL + NADH + H+ | cytosol | 1.1.1.-, 1.1.1.304, 1.1.1.5 | smc:SmuNN2025_0740 | -
(R)-Acetoin:NAD+ oxidoreductase | (-)-acetoin + NAD <=> NADH + H+ + DTYL | cytosol | 1.1.1.303 | smc:SmuNN2025_0740 | -
(R,R)-Butane-2,3-diol:NAD+ oxidoreductase | BDOH + NAD <=> NADH + H+ + ACTN | cytosol | 1.1.1.4 | smc:SmuNN2025_0740 | -
(S)-2-Hydroxy-2-Methyl-3-Oxobutanoate Carboxy-Lyase | H+ + (2S)-2-hydroxy-2-methyl-3-oxobutanoate => CO2 + (-)-acetoin | cytosol | 4.1.1.5 | smu:SMU_1451 | -
butanal dehydrogenase | Butanal + NAD + CoA <=> NADH + H+ + Butyryl-CoA | cytosol | 1.2.1.10, 1.2.1.57, 1.2.1.87 | smc:SmuNN2025_0126 | -
Acetoacetate:CoA ligase (AMP-forming) | ATP + CoA + Acetoacetate => PPi + AMP + H+ + Acetoacetyl-CoA | cytosol | 6.2.1.16 | - | -

Genes: smc:SmuNN2025_0740, smu:SMU_1451, smc:SmuNN2025_0126